SRR9219833.asm1 (Gibbons-Lab/2021_microbiome_course_data): Sulfur metabolism
Organism: an organism or community that the file does not name
3 reactions.
The model file names no subsystems; reactions are grouped by the subsystem or pathway that their identifiers have in BiGG, VMH, KEGG or MetaCyc, so a group may be only a fragment of its pathway.

1. Aminoacetaldehyde oxidation (ALDD31)
   Aminoacetaldehyde + H2O + NAD+ <=> Glycine + 2 H+ + NADH  (cytosol)

2. Metanesulfonate reductase  NADPH2 (MSULR), EC 1.8.2.2
   Methanethiol + 3 H2O + 3 NADP+ <=> 4 H+ + Methanesulfonate + 3 NADPH  (cytosol)

3. PAPSSH, EC 3.6.2.2
   2 H+ + Adenosine 3',5'-bisphosphate + Sulfate <=> H2O + 3'-Phosphoadenylyl sulfate  (cytosol)